P1_D10 (Mvgnu/glyclact): Transport, Inner Membrane (part 2 of 3)
Organism: an organism or community that the file does not name
396 reactions and 330 genes.
The model file names no subsystems; reactions are grouped by the subsystem or pathway that their identifiers have in BiGG, VMH, KEGG or MetaCyc, so a group may be only a fragment of its pathway.

- ATP [cytosol] + D-Galactose [periplasm] + H2O [cytosol] → ADP [cytosol] + D-Galactose [cytosol] + H+ [cytosol] + Phosphate [cytosol]. D-galactose transport via ABC system (periplasm) (EC 3.6.3.17), encoded by (AAFPMBHG_00899 and AAFPMBHG_03863) or (AAFPMBHG_00899 and AAFPMBHG_00900 and AAFPMBHG_03863) or (AAFPMBHG_00899 and AAFPMBHG_01523 and AAFPMBHG_03863) or (AAFPMBHG_04506 and AAFPMBHG_04507 and AAFPMBHG_04920) or (AAFPMBHG_04507 and AAFPMBHG_04696 and AAFPMBHG_04920) or (AAFPMBHG_04506 and AAFPMBHG_04507 and AAFPMBHG_04696 and AAFPMBHG_04920). MetaNetX MNXR100023.
- D-Galactose [periplasm] + H+ [periplasm] → D-Galactose [cytosol] + H+ [cytosol]. D-galactose transport in via proton symport (periplasm), encoded by AAFPMBHG_03029. Rhea 29019, 29020; MetaNetX MNXR100026.
- D-Glucosamine 6-phosphate [periplasm] + 2 Phosphate [cytosol] → D-Glucosamine 6-phosphate [cytosol] + 2 Phosphate [periplasm]. D-Glucosamine 6-phosphate transport via phosphate antiport (periplasm), encoded by AAFPMBHG_04892. MetaNetX MNXR100032.
- D-Gluconate [periplasm] + H+ [periplasm] → D-Gluconate [cytosol] + H+ [cytosol]. D-gluconate transport via proton symport, reversible (periplasm), encoded by AAFPMBHG_01401 or AAFPMBHG_03605 or AAFPMBHG_04283 or AAFPMBHG_04341 or AAFPMBHG_04408. Rhea 28831, 28832; MetaNetX MNXR100209.
- D-Glucarate [periplasm] + H+ [periplasm] → D-Glucarate [cytosol] + H+ [cytosol]. D-glucarate transport via proton symport, reversible (periplasm), encoded by AAFPMBHG_00871 or AAFPMBHG_01291 or AAFPMBHG_03278. MetaNetX MNXR100221.
- D-Glucuronate [periplasm] + H+ [periplasm] → D-Glucuronate [cytosol] + H+ [cytosol]. D-glucuronate transport via proton symport, reversible (periplasm), encoded by AAFPMBHG_02662 or AAFPMBHG_03982 or (AAFPMBHG_01441 and AAFPMBHG_01442 and AAFPMBHG_01443). Rhea 28955, 28956; MetaNetX MNXR100234.
- ATP [cytosol] + D-Glucose [periplasm] + H2O [cytosol] → ADP [cytosol] + D-Glucose [cytosol] + H+ [cytosol] + Phosphate [cytosol]. D-glucose transport via ABC system (periplasm) (EC 3.6.3.17), encoded by (AAFPMBHG_00899 and AAFPMBHG_03863) or (AAFPMBHG_00899 and AAFPMBHG_00900 and AAFPMBHG_03863) or (AAFPMBHG_00899 and AAFPMBHG_01523 and AAFPMBHG_03863). MetaNetX MNXR100236.
- D-Glucose [periplasm] + H+ [periplasm] → D-Glucose [cytosol] + H+ [cytosol]. D-glucose transport in via proton symport (periplasm), encoded by AAFPMBHG_03029. MetaNetX MNXR100238.
- ATP [cytosol] + L-Glutamine [periplasm] + H2O [cytosol] → ADP [cytosol] + L-Glutamine [cytosol] + H+ [cytosol] + Phosphate [cytosol]. L-glutamine transport via ABC system (periplasm) (EC 3.6.3.21), encoded by AAFPMBHG_00100 and AAFPMBHG_00101 and AAFPMBHG_00102. Rhea 29895, 29896; MetaNetX MNXR100258.
- ATP [cytosol] + L-Glutamate [periplasm] + H2O [cytosol] → ADP [cytosol] + L-Glutamate [cytosol] + H+ [cytosol] + Phosphate [cytosol]. L-glutamate transport via ABC system (periplasm) (EC 3.6.3.21), encoded by AAFPMBHG_03200 or (AAFPMBHG_00204 and AAFPMBHG_00205 and AAFPMBHG_00206) or (AAFPMBHG_00205 and AAFPMBHG_00206 and AAFPMBHG_00208) or (AAFPMBHG_00204 and AAFPMBHG_00205 and AAFPMBHG_00206 and AAFPMBHG_00208) or (AAFPMBHG_04122 and AAFPMBHG_04123 and AAFPMBHG_04848 and AAFPMBHG_04849). Rhea 29035, 29036; MetaNetX MNXR100299.
- 4-Aminobutanoate [cytosol] + L-Glutamate [periplasm] ⇌ 4-Aminobutanoate [periplasm] + L-Glutamate [cytosol]. 4-aminobutyrate/glutamate antiport (periplasm), encoded by AAFPMBHG_04288. Rhea 28919, 28920; MetaNetX MNXR100276.
- 4-Aminobutanoate [periplasm] + H+ [periplasm] → 4-Aminobutanoate [cytosol] + H+ [cytosol]. 4-aminobutyrate transport in via proton symport (periplasm), encoded by AAFPMBHG_02206. Rhea 28915, 28916; MetaNetX MNXR94994.
- L-Glutamate [periplasm] + H+ [periplasm] → L-Glutamate [cytosol] + H+ [cytosol]. L-glutamate transport via proton symport, reversible (periplasm), encoded by AAFPMBHG_02525 or AAFPMBHG_02982. MetaNetX MNXR100300.
- L-Glutamate [periplasm] + Sodium [periplasm] → L-Glutamate [cytosol] + Sodium [cytosol]. Na+/glutamate symport (periplasm), encoded by AAFPMBHG_02525 or AAFPMBHG_02616. Rhea 29031, 29032; MetaNetX MNXR100285.
- D-Glyceraldehyde [periplasm] ⇌ D-Glyceraldehyde [cytosol]. Glyceraldehyde facilitated diffusion (periplasm), encoded by AAFPMBHG_03532. MetaNetX MNXR100311.
- ATP [cytosol] + Glycerol 2-phosphate [periplasm] + H2O [cytosol] → ADP [cytosol] + Glycerol 2-phosphate [cytosol] + H+ [cytosol] + Phosphate [cytosol]. Sn-Glycerol 2-phosphate transport via ABC system (periplasm), encoded by AAFPMBHG_00546 and AAFPMBHG_00547 and AAFPMBHG_00548 and AAFPMBHG_00549. Rhea 34759, 34760; MetaNetX MNXR100318.
- ATP [cytosol] + Glycerol 3-phosphate [periplasm] + H2O [cytosol] → ADP [cytosol] + Glycerol 3-phosphate [cytosol] + H+ [cytosol] + Phosphate [cytosol]. Sn-Glycerol 3-phosphate transport via ABC system (periplasm) (EC 3.6.3.20), encoded by AAFPMBHG_03539 or (AAFPMBHG_00546 and AAFPMBHG_00547 and AAFPMBHG_00548 and AAFPMBHG_00549). Rhea 21668, 21669; MetaNetX MNXR100320.
- Glycerol 3-phosphate [periplasm] + Phosphate [cytosol] → Glycerol 3-phosphate [cytosol] + Phosphate [periplasm]. Glycerol-3-phosphate : phosphate antiporter (periplasm), encoded by AAFPMBHG_01689. Rhea 29015, 29016; MetaNetX MNXR100321.
- (R)-Glycerate [periplasm] + H+ [periplasm] → (R)-Glycerate [cytosol] + H+ [cytosol]. D-glycerate transport via proton symport, reversible (periplasm), encoded by AAFPMBHG_00871 or AAFPMBHG_01291. MetaNetX MNXR100322.
- Glycolate [periplasm] + H+ [periplasm] → Glycolate [cytosol] + H+ [cytosol]. Glycolate transport via proton symport, reversible (periplasm), encoded by AAFPMBHG_02250. Rhea 29411, 29412; MetaNetX MNXR100334.
- Glycolate [periplasm] + Sodium [periplasm] → Glycolate [cytosol] + Sodium [cytosol]. Glycolate transport via sodium symport (periplasm), encoded by AAFPMBHG_00470. MetaNetX MNXR100335.
- Glycerol [cytosol] ⇌ Glycerol [periplasm]. Glycerol transport via channel (periplasm), encoded by AAFPMBHG_03532 (can also be spontaneous). Rhea 29675, 29676; MetaNetX MNXR100343.
- Guanine [periplasm] + H+ [periplasm] → Guanine [cytosol] + H+ [cytosol]. Guanine transport in via proton symport (periplasm), encoded by AAFPMBHG_04531. MetaNetX MNXR100466.
- Guanine [periplasm] ⇌ Guanine [cytosol]. Guanine transport via diffusion (periplasm), encoded by AAFPMBHG_00462. MetaNetX MNXR100465.
- L-gulonate [periplasm] + H+ [periplasm] → L-gulonate [cytosol] + H+ [cytosol]. L-gulonate transport, no gene assigned. MetaNetX MNXR100475.
- H2O [periplasm] ⇌ H2O [cytosol]. H2O transport via diffusion (periplasm), encoded by AAFPMBHG_03392 (can also be spontaneous). Rhea 29667, 29668; MetaNetX MNXR98641.
- Hydrogen [periplasm] ⇌ Hydrogen [cytosol]. Hydrogen transport diffusion (periplasm), spontaneous (no gene). MetaNetX MNXR100495.
- 3-hydroxycinnamic acid [periplasm] + H+ [periplasm] → 3-hydroxycinnamic acid [cytosol] + H+ [cytosol]. 3-hydroxycinnamic acid transport via proton symport, reversible (periplasm), encoded by AAFPMBHG_03519. MetaNetX MNXR100570.
- H+ [periplasm] + Hexanoate (n-C6:0) [periplasm] → H+ [cytosol] + Hexanoate (n-C6:0) [cytosol]. Hexanoate transport via proton symport, reversible (periplasm), encoded by AAFPMBHG_04908. MetaNetX MNXR100622.
- ATP [cytosol] + H2O [cytosol] + L-Histidine [periplasm] → ADP [cytosol] + H+ [cytosol] + L-Histidine [cytosol] + Phosphate [cytosol]. L-histidine transport via ABC system (periplasm) (EC 3.6.3.21), encoded by AAFPMBHG_00873 or (AAFPMBHG_03722 and AAFPMBHG_04081 and AAFPMBHG_04082 and AAFPMBHG_04083) or (AAFPMBHG_04122 and AAFPMBHG_04123 and AAFPMBHG_04848 and AAFPMBHG_04849). Rhea 29891, 29892; MetaNetX MNXR100644.
- H+ [periplasm] + L-Histidine [periplasm] → H+ [cytosol] + L-Histidine [cytosol]. L-histidine reversible transport via proton symport (periplasm), encoded by AAFPMBHG_01083 or AAFPMBHG_01898. Rhea 37047, 37048; MetaNetX MNXR100645.
- H+ [periplasm] + L-Homoserine [cytosol] → H+ [cytosol] + L-Homoserine [periplasm]. L-homoserineserine efflux via proton symport, encoded by AAFPMBHG_00104 or AAFPMBHG_01411. Rhea 29003, 29004; MetaNetX MNXR100676.
- 3-(3-hydroxy-phenyl)propionate [periplasm] + H+ [periplasm] → 3-(3-hydroxy-phenyl)propionate [cytosol] + H+ [cytosol]. 3-(3-hydroxyphenyl)propionate transport via proton symport, reversible (periplasm), encoded by AAFPMBHG_03519. Rhea 28907, 28908; MetaNetX MNXR100696.
- Hypoxanthine [periplasm] ⇌ Hypoxanthine [cytosol]. Hypoxanthine transport (periplasm), encoded by AAFPMBHG_00462. MetaNetX MNXR100749.
- Isocitrate [periplasm] + Sodium [periplasm] → Isocitrate [cytosol] + Sodium [cytosol]. Citrate transport via sodium symport  periplasm, encoded by AAFPMBHG_02759.
- Isocitrate [periplasm] → Isocitrate [cytosol]. Isocitrate transport periplasm, encoded by AAFPMBHG_00730 and AAFPMBHG_00731 and AAFPMBHG_00732. MetaNetX MNXR100788.
- H+ [periplasm] + L-Idonate [periplasm] → H+ [cytosol] + L-Idonate [cytosol]. L-idonate transport via proton symport, reversible (periplasm) (EC 3.6.3), encoded by AAFPMBHG_01401. Rhea 29571, 29572; MetaNetX MNXR100803.
- H+ [periplasm] + Indole [periplasm] → H+ [cytosol] + Indole [cytosol]. Indole transport via proton symport, irreversible (periplasm), encoded by AAFPMBHG_00317 or AAFPMBHG_02960 or (AAFPMBHG_02938 and AAFPMBHG_02961) or (AAFPMBHG_02961 and AAFPMBHG_04348) or (AAFPMBHG_04028 and AAFPMBHG_04348) or (AAFPMBHG_02961 and AAFPMBHG_04028 and AAFPMBHG_04348). Rhea 29227, 29228; MetaNetX MNXR100835.
- H+ [periplasm] + Indole [periplasm] → H+ [cytosol] + Indole [cytosol]. Indole transport via proton symport, reversible (periplasm), encoded by AAFPMBHG_01242. Rhea 29227, 29228; MetaNetX MNXR100835.
- Myo-Inositol [periplasm] + Sodium [periplasm] → Myo-Inositol [cytosol] + Sodium [cytosol]. Na+/myo-inositol symporter (periplasm), encoded by AAFPMBHG_01422. MetaNetX MNXR100840.
- ATP [cytosol] + H2O [cytosol] + Isethionic acid [periplasm] → ADP [cytosol] + H+ [cytosol] + Isethionic acid [cytosol] + Phosphate [cytosol]. Isethionate transport via ABC system (periplasm), encoded by AAFPMBHG_04154 or (AAFPMBHG_02180 and AAFPMBHG_04154) or (AAFPMBHG_02181 and AAFPMBHG_04154) or (AAFPMBHG_00598 and AAFPMBHG_00599 and AAFPMBHG_00600) or (AAFPMBHG_02180 and AAFPMBHG_02181 and AAFPMBHG_04154). MetaNetX MNXR100880.
- L-alanine-D-glutamate [periplasm] + H+ [periplasm] → L-alanine-D-glutamate [cytosol] + H+ [cytosol]. L-alanyl-D-glutamate transport in via proton symport (periplasm), encoded by AAFPMBHG_02995 or AAFPMBHG_03333 or AAFPMBHG_04246. Rhea 35123, 35124; MetaNetX MNXR101004.
- L-alanine-L-glutamate [periplasm] + H+ [periplasm] → L-alanine-L-glutamate [cytosol] + H+ [cytosol]. L-alanyl-L-glutamate transport in via proton symport (periplasm), encoded by AAFPMBHG_02995 or AAFPMBHG_03333 or AAFPMBHG_04246. Rhea 35131, 35132; MetaNetX MNXR101006.
- L-Cysteate [periplasm] + ATP [cytosol] + H2O [cytosol] → L-Cysteate [cytosol] + ADP [cytosol] + H+ [cytosol] + Phosphate [cytosol]. L-cysteate transport via ABC system (periplasm), no gene assigned. MetaNetX MNXR101033.
- H+ [periplasm] + Lipoate [periplasm] → H+ [cytosol] + Lipoate [cytosol]. Lipoate transport via proton symport (periplasm), no gene assigned. MetaNetX MNXR101091.
- H+ [periplasm] + L-Lyxose [periplasm] → H+ [cytosol] + L-Lyxose [cytosol]. L-Lyxose transport via proton symport (periplasm), encoded by AAFPMBHG_02239. MetaNetX MNXR101271.
- H+ [periplasm] + L-Lactate [periplasm] → H+ [cytosol] + L-Lactate [cytosol]. L-lactate reversible transport via proton symport (periplasm), encoded by AAFPMBHG_02250. Rhea 29415, 29416; MetaNetX MNXR101277.
- 2 H+ [periplasm] + D-Malate [periplasm] → 2 H+ [cytosol] + D-Malate [cytosol]. D-Malate transport via proton symport (2 H) (periplasm), encoded by AAFPMBHG_03548. Rhea 28715, 28716; MetaNetX MNXR101340.
- ATP [cytosol] + H2O [cytosol] + Maltohexaose [periplasm] → ADP [cytosol] + H+ [cytosol] + Maltohexaose [cytosol] + Phosphate [cytosol]. Maltohexaose transport via ABC system (periplasm), encoded by (AAFPMBHG_03539 and AAFPMBHG_04092) or (AAFPMBHG_04092 and AAFPMBHG_04093 and AAFPMBHG_04094 and AAFPMBHG_04264). MetaNetX MNXR101353.
- ATP [cytosol] + H2O [cytosol] + Maltopentaose [periplasm] → ADP [cytosol] + H+ [cytosol] + Maltopentaose [cytosol] + Phosphate [cytosol]. Maltopentaose transport via ABC system (periplasm), encoded by (AAFPMBHG_03539 and AAFPMBHG_04092) or (AAFPMBHG_04092 and AAFPMBHG_04093 and AAFPMBHG_04094 and AAFPMBHG_04264). MetaNetX MNXR101355.
- ATP [cytosol] + H2O [cytosol] + Maltotriose [periplasm] → ADP [cytosol] + H+ [cytosol] + Maltotriose [cytosol] + Phosphate [cytosol]. Maltotriose transport via ABC system (periplasm) (EC 3.6.3), encoded by (AAFPMBHG_03539 and AAFPMBHG_04092) or (AAFPMBHG_04092 and AAFPMBHG_04093 and AAFPMBHG_04094 and AAFPMBHG_04264). MetaNetX MNXR101358.
- ATP [cytosol] + H2O [cytosol] + Maltotetraose [periplasm] → ADP [cytosol] + H+ [cytosol] + Maltotetraose [cytosol] + Phosphate [cytosol]. Maltotetraose transport via ABC system (periplasm) (EC 3.6.3), encoded by (AAFPMBHG_03539 and AAFPMBHG_04092) or (AAFPMBHG_04092 and AAFPMBHG_04093 and AAFPMBHG_04094 and AAFPMBHG_04264). MetaNetX MNXR101360.
- ATP [cytosol] + H2O [cytosol] + Maltose [periplasm] → ADP [cytosol] + H+ [cytosol] + Maltose [cytosol] + Phosphate [cytosol]. Maltose transport via ABC system (periplasm) (EC 3.6.3.19), encoded by (AAFPMBHG_03539 and AAFPMBHG_04092) or (AAFPMBHG_04092 and AAFPMBHG_04093 and AAFPMBHG_04094 and AAFPMBHG_04264). Rhea 22132, 22133; MetaNetX MNXR101362.
- 2 H+ [periplasm] + L-Malate [periplasm] → 2 H+ [cytosol] + L-Malate [cytosol]. Malate transport via proton symport (2 H) (periplasm), encoded by AAFPMBHG_03548. Rhea 29339, 29340; MetaNetX MNXR101370.
- 3 H+ [periplasm] + L-Malate [periplasm] → 3 H+ [cytosol] + L-Malate [cytosol]. Malate transport via proton symport (3 H) (periplasm), encoded by AAFPMBHG_01310 or AAFPMBHG_02548 or AAFPMBHG_02863 or AAFPMBHG_04418. MetaNetX MNXR101371.
- D-Mannose 6-phosphate [periplasm] + 2 Phosphate [cytosol] → D-Mannose 6-phosphate [cytosol] + 2 Phosphate [periplasm]. Mannose-6-phosphate transport via phosphate antiport (periplasm), encoded by AAFPMBHG_04892. MetaNetX MNXR101384.
- Methanol [periplasm] ⇌ Methanol [cytosol]. Methanol reversible transport via diffusion (periplasm), spontaneous (no gene). Rhea 34871, 34872; MetaNetX MNXR101464.
- ATP [cytosol] + H2O [cytosol] + D-Methionine [periplasm] → ADP [cytosol] + H+ [cytosol] + D-Methionine [cytosol] + Phosphate [cytosol]. D-methionine transport via ABC system (periplasm), encoded by (AAFPMBHG_01014 and AAFPMBHG_01015) or (AAFPMBHG_01014 and AAFPMBHG_04340) or (AAFPMBHG_03563 and AAFPMBHG_04339) or (AAFPMBHG_01013 and AAFPMBHG_01014 and AAFPMBHG_01015) or (AAFPMBHG_03563 and AAFPMBHG_04339 and AAFPMBHG_04340). Rhea 29767, 29768; MetaNetX MNXR101472.
- H+ [periplasm] + 1-O-methyl-Beta-D-glucuronate [periplasm] → H+ [cytosol] + 1-O-methyl-Beta-D-glucuronate [cytosol]. 1-O-methyl-Beta-D-glucuronate transport via proton symport (periplasm), encoded by AAFPMBHG_02213.
- ATP [cytosol] + H2O [cytosol] + L-Methionine Sulfoxide [periplasm] → ADP [cytosol] + H+ [cytosol] + L-Methionine Sulfoxide [cytosol] + Phosphate [cytosol]. L-methionine S-oxide transport via ABC system (periplasm), no gene assigned. MetaNetX MNXR101482.
- ATP [cytosol] + H2O [cytosol] + L-methionine-R-sulfoxide [periplasm] → ADP [cytosol] + H+ [cytosol] + L-methionine-R-sulfoxide [cytosol] + Phosphate [cytosol]. L-methionine R-oxide transport via ABC system (periplasm), no gene assigned. MetaNetX MNXR138592.
- H+ [periplasm] + Magnesium [periplasm] → H+ [cytosol] + Magnesium [cytosol]. Magnesium transport in via proton symport (periplasm), encoded by AAFPMBHG_01834. MetaNetX MNXR101553.
- H+ [periplasm] + S-Methyl-L-methionine [periplasm] → H+ [cytosol] + S-Methyl-L-methionine [cytosol]. S-methylmethionine permease (periplasm), encoded by AAFPMBHG_03520. MetaNetX MNXR101658.
- ATP [cytosol] + H2O [cytosol] + Methanesulfonate [periplasm] → ADP [cytosol] + H+ [cytosol] + Methanesulfonate [cytosol] + Phosphate [cytosol]. Methanesulfonate transport via ABC system (periplasm), encoded by AAFPMBHG_04154 or (AAFPMBHG_02180 and AAFPMBHG_04154) or (AAFPMBHG_02181 and AAFPMBHG_04154) or (AAFPMBHG_02180 and AAFPMBHG_02181 and AAFPMBHG_04154). MetaNetX MNXR101741.
- M-Xylene [periplasm] ⇌ M-Xylene [cytosol]. Passive diffusion, no gene assigned. MetaNetX MNXR101794.
- Nitrogen [periplasm] ⇌ Nitrogen [cytosol]. Nitrogen exchange, diffusion (periplasm), no gene assigned. MetaNetX MNXR101799.
- Nicotinate [periplasm] → Nicotinate [cytosol]. Nicotinic acid uptake (periplasm), no gene assigned. MetaNetX MNXR101808.
- H+ [periplasm] + Ammonium [cytosol] → H+ [cytosol] + Ammonium [periplasm]. Ammonia transport out via proton antiport, encoded by AAFPMBHG_03297.
- NMN [periplasm] → NMN [cytosol]. NMN permease (periplasm), encoded by AAFPMBHG_00694. Rhea 28482, 28483; MetaNetX MNXR101972.
- 2 H+ [periplasm] + Oxaloacetate [periplasm] → 2 H+ [cytosol] + Oxaloacetate [cytosol]. Oxaloacetate transport via proton symport 2 H  periplasm, encoded by AAFPMBHG_03548. MetaNetX MNXR102101.
- 2 H+ [periplasm] + Orotate [periplasm] → 2 H+ [cytosol] + Orotate [cytosol]. Orotate transport via proton symport (2 H) (periplasm), encoded by AAFPMBHG_03548. Rhea 29347, 29348; MetaNetX MNXR102229.
- ATP [cytosol] + H2O [cytosol] + 1,2-didodecanoyl-sn-glycerol 3-phosphate [cytosol] → ADP [cytosol] + H+ [cytosol] + 1,2-didodecanoyl-sn-glycerol 3-phosphate [periplasm] + Phosphate [cytosol]. Phosphatidate transport via ABC system (n-C12:0, periplasm), encoded by AAFPMBHG_04750 or AAFPMBHG_04834. MetaNetX MNXR102304.
- ATP [cytosol] + H2O [cytosol] + 1,2-ditetradecanoyl-sn-glycerol 3-phosphate [cytosol] → ADP [cytosol] + H+ [cytosol] + 1,2-ditetradecanoyl-sn-glycerol 3-phosphate [periplasm] + Phosphate [cytosol]. Phosphatidate transport via ABC system (n-C14:0, periplasm), encoded by AAFPMBHG_04750 or AAFPMBHG_04834. MetaNetX MNXR102305.
- ATP [cytosol] + H2O [cytosol] + 1,2-ditetradec-7-enoyl-sn-glycerol 3-phosphate [cytosol] → ADP [cytosol] + H+ [cytosol] + 1,2-ditetradec-7-enoyl-sn-glycerol 3-phosphate [periplasm] + Phosphate [cytosol]. Phosphatidate transport via ABC system (n-C14:1, periplasm), encoded by AAFPMBHG_04750 or AAFPMBHG_04834. MetaNetX MNXR102306.
- ATP [cytosol] + H2O [cytosol] + 1,2-dihexadecanoyl-sn-glycerol 3-phosphate [cytosol] → ADP [cytosol] + H+ [cytosol] + 1,2-dihexadecanoyl-sn-glycerol 3-phosphate [periplasm] + Phosphate [cytosol]. Phosphatidate transport via ABC system (n-C16:0, periplasm), encoded by AAFPMBHG_04750 or AAFPMBHG_04834. MetaNetX MNXR102307.
- ATP [cytosol] + H2O [cytosol] + 1,2-dihexadec-9-enoyl-sn-glycerol 3-phosphate [cytosol] → ADP [cytosol] + H+ [cytosol] + 1,2-dihexadec-9-enoyl-sn-glycerol 3-phosphate [periplasm] + Phosphate [cytosol]. Phosphatidate transport via ABC system (n-C16:1, periplasm), encoded by AAFPMBHG_04750 or AAFPMBHG_04834. MetaNetX MNXR102308.
- ATP [cytosol] + H2O [cytosol] + 1,2-dioctadecanoyl-sn-glycerol 3-phosphate [cytosol] → ADP [cytosol] + H+ [cytosol] + 1,2-dioctadecanoyl-sn-glycerol 3-phosphate [periplasm] + Phosphate [cytosol]. Phosphatidate transport via ABC system (n-C18:0, periplasm), encoded by AAFPMBHG_04750 or AAFPMBHG_04834. MetaNetX MNXR102309.
- ATP [cytosol] + H2O [cytosol] + 1,2-dioctadec-11-enoyl-sn-glycerol 3-phosphate [cytosol] → ADP [cytosol] + H+ [cytosol] + 1,2-dioctadec-11-enoyl-sn-glycerol 3-phosphate [periplasm] + Phosphate [cytosol]. Phosphatidate transport via ABC system (n-C18:1, periplasm), encoded by AAFPMBHG_04750 or AAFPMBHG_04834. MetaNetX MNXR102310.
- ATP [cytosol] + H2O [cytosol] + Phosphatidylethanolamine (didodecanoyl, n-C12:0) [cytosol] → ADP [cytosol] + H+ [cytosol] + Phosphatidylethanolamine (didodecanoyl, n-C12:0) [periplasm] + Phosphate [cytosol]. Phosphatidylethanolamine transport via ABC system (n-C12:0, periplasm), encoded by AAFPMBHG_04750 or AAFPMBHG_04834. MetaNetX MNXR102441.
- ATP [cytosol] + H2O [cytosol] + Phosphatidylethanolamine (ditetradecanoyl, n-C14:0) [cytosol] → ADP [cytosol] + H+ [cytosol] + Phosphatidylethanolamine (ditetradecanoyl, n-C14:0) [periplasm] + Phosphate [cytosol]. Phosphatidylethanolamine transport via ABC system (n-C14:0, periplasm), encoded by AAFPMBHG_04750 or AAFPMBHG_04834. MetaNetX MNXR102442.
- ATP [cytosol] + H2O [cytosol] + Phosphatidylethanolamine (ditetradec-7-enoyl, n-C14:1) [cytosol] → ADP [cytosol] + H+ [cytosol] + Phosphatidylethanolamine (ditetradec-7-enoyl, n-C14:1) [periplasm] + Phosphate [cytosol]. Phosphatidylethanolamine transport via ABC system (n-C14:1, periplasm), encoded by AAFPMBHG_04750 or AAFPMBHG_04834. MetaNetX MNXR102443.
- ATP [cytosol] + H2O [cytosol] + Phosphatidylethanolamine (dihexadecanoyl, n-C16:0) [cytosol] → ADP [cytosol] + H+ [cytosol] + Phosphatidylethanolamine (dihexadecanoyl, n-C16:0) [periplasm] + Phosphate [cytosol]. Phosphatidylethanolamine transport via ABC system (n-C16:0, periplasm), encoded by AAFPMBHG_04750 or AAFPMBHG_04834. MetaNetX MNXR102444.
- ATP [cytosol] + H2O [cytosol] + Phosphatidylethanolamine (dihexadec-9enoyl, n-C16:1) [cytosol] → ADP [cytosol] + H+ [cytosol] + Phosphatidylethanolamine (dihexadec-9enoyl, n-C16:1) [periplasm] + Phosphate [cytosol]. Phosphatidylethanolamine transport via ABC system (n-C16:1, periplasm), encoded by AAFPMBHG_04750 or AAFPMBHG_04834. MetaNetX MNXR102445.
- ATP [cytosol] + H2O [cytosol] + Phosphatidylethanolamine (dioctadecanoyl, n-C18:0) [cytosol] → ADP [cytosol] + H+ [cytosol] + Phosphatidylethanolamine (dioctadecanoyl, n-C18:0) [periplasm] + Phosphate [cytosol]. Phosphatidylethanolamine transport via ABC system (n-C18:0, periplasm), encoded by AAFPMBHG_04750 or AAFPMBHG_04834. MetaNetX MNXR102450.
- ATP [cytosol] + H2O [cytosol] + Phosphatidylethanolamine (dioctadec-11-enoyl, n-C18:1) [cytosol] → ADP [cytosol] + H+ [cytosol] + Phosphatidylethanolamine (dioctadec-11-enoyl, n-C18:1) [periplasm] + Phosphate [cytosol]. Phosphatidylethanolamine transport via ABC system (n-C18:1, periplasm), encoded by AAFPMBHG_04750 or AAFPMBHG_04834. MetaNetX MNXR102459.
- Phosphoenolpyruvate [periplasm] + Phosphate [cytosol] → Phosphoenolpyruvate [cytosol] + Phosphate [periplasm]. Phosphoenolpyruvate phosphate antiporter periplasm, encoded by AAFPMBHG_02307. MetaNetX MNXR102490.
- N-Acetyl-D-glucosamine [periplasm] + Phosphoenolpyruvate [cytosol] → N-Acetyl-D-glucosamine 6-phosphate [cytosol] + Pyruvate [cytosol]. N-Acetyl-D-glucosamine transport via PEP:Pyr PTS  (periplasm), encoded by AAFPMBHG_02049 or (AAFPMBHG_00276 and AAFPMBHG_02049 and AAFPMBHG_04853) or (AAFPMBHG_02049 and AAFPMBHG_03140 and AAFPMBHG_03810) or (AAFPMBHG_00276 and AAFPMBHG_02049 and AAFPMBHG_03140 and AAFPMBHG_04853). MetaNetX MNXR95253.
- N-Acetyl-D-mannosamine [periplasm] + Phosphoenolpyruvate [cytosol] → N-Acetyl-D-mannosamine 6-phosphate [cytosol] + Pyruvate [cytosol]. N-acetyl-D-mannosamine transport via PTS  (periplasm), encoded by (AAFPMBHG_01207 and AAFPMBHG_02049) or (AAFPMBHG_01207 and AAFPMBHG_02049 and AAFPMBHG_03140 and AAFPMBHG_04295 and AAFPMBHG_04296). MetaNetX MNXR95275.
- N-Acetylmuramate [periplasm] + Phosphoenolpyruvate [cytosol] → N-acetylmuramate 6-phosphate [cytosol] + Pyruvate [cytosol]. N-acetylmuramate transport via PEP:Pyr PTS (periplasm), encoded by AAFPMBHG_02049 and AAFPMBHG_03140 and AAFPMBHG_04853. MetaNetX MNXR95278.
- Arbutin [periplasm] + Phosphoenolpyruvate [cytosol] → Arbutin 6-phosphate [cytosol] + Pyruvate [cytosol]. Arbutin transport via PEP:Pyr PTS (periplasm), encoded by (AAFPMBHG_02049 and AAFPMBHG_03140) or (AAFPMBHG_01990 and AAFPMBHG_02049 and AAFPMBHG_03140) or (AAFPMBHG_02049 and AAFPMBHG_03140 and AAFPMBHG_04596). Rhea 34943, 34944; MetaNetX MNXR95932.
- L-Ascorbate [periplasm] + Phosphoenolpyruvate [cytosol] → L-ascorbate-6-phosphate [cytosol] + Pyruvate [cytosol]. L-ascorbate transport via PEP:Pyr PTS (periplasm), encoded by (AAFPMBHG_02049 and AAFPMBHG_02447 and AAFPMBHG_02448 and AAFPMBHG_03140) or (AAFPMBHG_02049 and AAFPMBHG_02447 and AAFPMBHG_02448 and AAFPMBHG_03140 and AAFPMBHG_04993). MetaNetX MNXR138069.
- Cellobiose [extracellular space] + Phosphoenolpyruvate [cytosol] → 6-Phospho-beta-D-glucosyl-(1,4)-D-glucose [cytosol] + Pyruvate [cytosol]. Cellobiose transport via PEPPyr PTS, encoded by AAFPMBHG_04586 or (AAFPMBHG_00903 and AAFPMBHG_04586) or (AAFPMBHG_00903 and AAFPMBHG_01804 and AAFPMBHG_04586) or (AAFPMBHG_01804 and AAFPMBHG_02387 and AAFPMBHG_04586) or (AAFPMBHG_01990 and AAFPMBHG_02049 and AAFPMBHG_03140) or (AAFPMBHG_02049 and AAFPMBHG_03140 and AAFPMBHG_04162 and AAFPMBHG_04163 and AAFPMBHG_04164). MetaNetX MNXR96586.
- N,N'-diacetylchitobiose [periplasm] + Phosphoenolpyruvate [cytosol] → Diacetylchitobiose-6-phosphate [cytosol] + Pyruvate [cytosol]. Chitobiose transport via PEP:Pyr PTS (periplasm), encoded by AAFPMBHG_03140 or (AAFPMBHG_02049 and AAFPMBHG_03140 and AAFPMBHG_04162 and AAFPMBHG_04163 and AAFPMBHG_04164). MetaNetX MNXR138170.
- D-Fructose [periplasm] + Phosphoenolpyruvate [cytosol] → D-Fructose 6-phosphate [cytosol] + Pyruvate [cytosol]. Fructose transport via PEP:Pyr PTS (f6p generating) (periplasm), encoded by (AAFPMBHG_01207 and AAFPMBHG_02049) or (AAFPMBHG_01207 and AAFPMBHG_02049 and AAFPMBHG_03140 and AAFPMBHG_04295 and AAFPMBHG_04296). MetaNetX MNXR99662.
- D-Fructose [periplasm] + Phosphoenolpyruvate [cytosol] → D-Fructose 1-phosphate [cytosol] + Pyruvate [cytosol]. D-fructose transport via PEP:Pyr PTS (periplasm), encoded by (AAFPMBHG_01764 and AAFPMBHG_04571) or (AAFPMBHG_01757 and AAFPMBHG_02049 and AAFPMBHG_02411) or (AAFPMBHG_01311 and AAFPMBHG_02049 and AAFPMBHG_02485 and AAFPMBHG_03140). MetaNetX MNXR99661.
- Galactitol [periplasm] + Phosphoenolpyruvate [cytosol] → Galactitol 1-phosphate [cytosol] + Pyruvate [cytosol]. Galactitol transport via PEP:Pyr PTS (periplasm), encoded by (AAFPMBHG_02049 and AAFPMBHG_03140 and AAFPMBHG_04185) or (AAFPMBHG_02049 and AAFPMBHG_03140 and AAFPMBHG_04184 and AAFPMBHG_04185). MetaNetX MNXR100018.
- D-Glucosamine [periplasm] + Phosphoenolpyruvate [cytosol] → D-Glucosamine 6-phosphate [cytosol] + Pyruvate [cytosol]. D-glucosamine transport via PEP:Pyr PTS (periplasm), encoded by (AAFPMBHG_01207 and AAFPMBHG_02049) or (AAFPMBHG_01207 and AAFPMBHG_02049 and AAFPMBHG_03140 and AAFPMBHG_04295 and AAFPMBHG_04296). MetaNetX MNXR100034.
- D-Glucose [periplasm] + Phosphoenolpyruvate [cytosol] → D-Glucose 6-phosphate [cytosol] + Pyruvate [cytosol]. D-glucose transport via PEP:Pyr PTS (periplasm), encoded by (AAFPMBHG_01207 and AAFPMBHG_02049) or (AAFPMBHG_02049 and AAFPMBHG_04853) or (AAFPMBHG_00276 and AAFPMBHG_02049 and AAFPMBHG_04853) or (AAFPMBHG_02049 and AAFPMBHG_03140 and AAFPMBHG_04853) or (AAFPMBHG_00276 and AAFPMBHG_02049 and AAFPMBHG_03140 and AAFPMBHG_04853) or (AAFPMBHG_02049 and AAFPMBHG_03140 and AAFPMBHG_04627 and AAFPMBHG_04853) or (AAFPMBHG_01207 and AAFPMBHG_02049 and AAFPMBHG_03140 and AAFPMBHG_04295 and AAFPMBHG_04296). MetaNetX MNXR100237.
- Maltose [periplasm] + Phosphoenolpyruvate [cytosol] → Maltose 6'-phosphate [cytosol] + Pyruvate [cytosol]. Maltose transport via PEP:Pyr PTS (periplasm), encoded by (AAFPMBHG_02049 and AAFPMBHG_04853) or (AAFPMBHG_02049 and AAFPMBHG_03140 and AAFPMBHG_04853) or (AAFPMBHG_02049 and AAFPMBHG_03140 and AAFPMBHG_04627 and AAFPMBHG_04853). MetaNetX MNXR101363.
- 2(alpha-D-Mannosyl)-D-glycerate [periplasm] + Phosphoenolpyruvate [cytosol] → 2(alpha-D-Mannosyl-6-phosphate)-D-glycerate [cytosol] + Pyruvate [cytosol]. 2-O-alpha-mannosyl-D-glycerate transport via PEP:Pyr PTS (periplasm), encoded by AAFPMBHG_02049 and AAFPMBHG_02398 and AAFPMBHG_03140. MetaNetX MNXR101394.
- D-Mannose [periplasm] + Phosphoenolpyruvate [cytosol] → D-Mannose 6-phosphate [cytosol] + Pyruvate [cytosol]. D-mannose transport via PEP:Pyr PTS (periplasm), encoded by (AAFPMBHG_01207 and AAFPMBHG_02049) or (AAFPMBHG_01207 and AAFPMBHG_02049 and AAFPMBHG_03140 and AAFPMBHG_04295 and AAFPMBHG_04296). MetaNetX MNXR101401.
- D-Mannitol [periplasm] + Phosphoenolpyruvate [cytosol] → D-Mannitol 1-phosphate [cytosol] + Pyruvate [cytosol]. Mannitol transport via PEP:Pyr PTS (periplasm), encoded by (AAFPMBHG_01753 and AAFPMBHG_02049) or (AAFPMBHG_02049 and AAFPMBHG_03140 and AAFPMBHG_04962) or (AAFPMBHG_02049 and AAFPMBHG_03140 and AAFPMBHG_04152 and AAFPMBHG_04374) or (AAFPMBHG_02049 and AAFPMBHG_03140 and AAFPMBHG_03401 and AAFPMBHG_03402 and AAFPMBHG_03403). MetaNetX MNXR101677.
- Phosphoenolpyruvate [cytosol] + D-Sorbitol [periplasm] → Pyruvate [cytosol] + D-Sorbitol 6-phosphate [cytosol]. D-sorbitol transport via PEP:Pyr PTS (periplasm), encoded by AAFPMBHG_02049 and AAFPMBHG_03140 and AAFPMBHG_03401 and AAFPMBHG_03402 and AAFPMBHG_03403. MetaNetX MNXR104290.
- Phosphoenolpyruvate [cytosol] + Sucrose [periplasm] → Pyruvate [cytosol] + Sucrose 6-phosphate [cytosol]. Sucrose transport via PEP:Pyr  (periplasm), encoded by AAFPMBHG_02049 and AAFPMBHG_03140 and AAFPMBHG_04853. MetaNetX MNXR104643.
- Phosphoenolpyruvate [cytosol] + D-Tagatose [periplasm] → Pyruvate [cytosol] + D-Tagatose-1-phosphate [cytosol]. D Tagatose transport via PEPPyr PTS periplasm, encoded by AAFPMBHG_03140. MetaNetX MNXR104711.
- Phosphoenolpyruvate [cytosol] + Trehalose [periplasm] → Pyruvate [cytosol] + Alpha,alpha'-Trehalose 6-phosphate [cytosol]. Trehalose transport via PEP:Pyr PTS (periplasm) (EC 2.7.1.69), encoded by AAFPMBHG_01425 or (AAFPMBHG_02049 and AAFPMBHG_04853) or (AAFPMBHG_02049 and AAFPMBHG_03140 and AAFPMBHG_04853) or (AAFPMBHG_01384 and AAFPMBHG_02049 and AAFPMBHG_03140 and AAFPMBHG_04853). MetaNetX MNXR104931.
- ATP [cytosol] + H2O [cytosol] + Phosphatidylglycerol (didodecanoyl, n-C12:0) [cytosol] → ADP [cytosol] + H+ [cytosol] + Phosphatidylglycerol (didodecanoyl, n-C12:0) [periplasm] + Phosphate [cytosol]. Phosphatidylglycerol transport via ABC system (n-C12:0, periplasm), encoded by AAFPMBHG_04750 or AAFPMBHG_04834. MetaNetX MNXR102516.
- ATP [cytosol] + H2O [cytosol] + Phosphatidylglycerol (ditetradecanoyl, n-C14:0) [cytosol] → ADP [cytosol] + H+ [cytosol] + Phosphatidylglycerol (ditetradecanoyl, n-C14:0) [periplasm] + Phosphate [cytosol]. Phosphatidylglycerol transport via ABC system (n-C14:0, periplasm), encoded by AAFPMBHG_04750 or AAFPMBHG_04834. MetaNetX MNXR102517.
- ATP [cytosol] + H2O [cytosol] + Phosphatidylglycerol (ditetradec-7-enoyl, n-C14:1) [cytosol] → ADP [cytosol] + H+ [cytosol] + Phosphatidylglycerol (ditetradec-7-enoyl, n-C14:1) [periplasm] + Phosphate [cytosol]. Phosphatidylglycerol transport via ABC system (n-C14:1, periplasm), encoded by AAFPMBHG_04750 or AAFPMBHG_04834. MetaNetX MNXR102518.
- ATP [cytosol] + H2O [cytosol] + Phosphatidylglycerol (dihexadecanoyl, n-C16:0) [cytosol] → ADP [cytosol] + H+ [cytosol] + Phosphatidylglycerol (dihexadecanoyl, n-C16:0) [periplasm] + Phosphate [cytosol]. Phosphatidylglycerol transport via ABC system (n-C16:0, periplasm), encoded by AAFPMBHG_04750 or AAFPMBHG_04834. MetaNetX MNXR102519.
- ATP [cytosol] + H2O [cytosol] + Phosphatidylglycerol (dihexadec-9-enoyl, n-C16:1) [cytosol] → ADP [cytosol] + H+ [cytosol] + Phosphatidylglycerol (dihexadec-9-enoyl, n-C16:1) [periplasm] + Phosphate [cytosol]. Phosphatidylglycerol transport via ABC system (n-C16:1, periplasm), encoded by AAFPMBHG_04750 or AAFPMBHG_04834. MetaNetX MNXR102520.
- ATP [cytosol] + H2O [cytosol] + Phosphatidylglycerol (dioctadecanoyl, n-C18:0) [cytosol] → ADP [cytosol] + H+ [cytosol] + Phosphatidylglycerol (dioctadecanoyl, n-C18:0) [periplasm] + Phosphate [cytosol]. Phosphatidylglycerol transport via ABC system (n-C18:0, periplasm), encoded by AAFPMBHG_04750 or AAFPMBHG_04834. MetaNetX MNXR102521.
- ATP [cytosol] + H2O [cytosol] + Phosphatidylglycerol (dioctadec-11-enoyl, n-C18:1) [cytosol] → ADP [cytosol] + H+ [cytosol] + Phosphatidylglycerol (dioctadec-11-enoyl, n-C18:1) [periplasm] + Phosphate [cytosol]. Phosphatidylglycerol transport via ABC system (n-C18:1, periplasm), encoded by AAFPMBHG_04750 or AAFPMBHG_04834. MetaNetX MNXR102524.
- ATP [cytosol] + H2O [cytosol] + Phosphatidylglycerophosphate (didodecanoyl, n-C12:0) [cytosol] → ADP [cytosol] + H+ [cytosol] + Phosphatidylglycerophosphate (didodecanoyl, n-C12:0) [periplasm] + Phosphate [cytosol]. Phosphatidylglycerophosphate transport via ABC system (n-C12:0, periplasm), encoded by AAFPMBHG_04750 or AAFPMBHG_04834. MetaNetX MNXR102550.
- ATP [cytosol] + H2O [cytosol] + Phosphatidylglycerophosphate (ditetradecanoyl, n-C14:0) [cytosol] → ADP [cytosol] + H+ [cytosol] + Phosphatidylglycerophosphate (ditetradecanoyl, n-C14:0) [periplasm] + Phosphate [cytosol]. Phosphatidylglycerophosphate transport via ABC system (n-C14:0, periplasm), encoded by AAFPMBHG_04750 or AAFPMBHG_04834. MetaNetX MNXR102551.
- ATP [cytosol] + H2O [cytosol] + Phosphatidylglycerophosphate (ditetradec-7-enoyl, n-C14:1) [cytosol] → ADP [cytosol] + H+ [cytosol] + Phosphatidylglycerophosphate (ditetradec-7-enoyl, n-C14:1) [periplasm] + Phosphate [cytosol]. Phosphatidylglycerophosphate transport via ABC system (n-C14:1, periplasm), encoded by AAFPMBHG_04750 or AAFPMBHG_04834. MetaNetX MNXR102552.